A KEGG organism pathway
Organism: Cedecea neteri M006 (Prokaryotes > Bacteria > Enterobacteria > Cedecea)
Projected from a reference pathway through KEGG orthologs, so not all of it need apply to this organism.

## Genes
LH23_22740: heat shock protein 90 [K04079]
LH23_01290: tRNA-Met [K14230]
LH23_01295: tRNA-Met [K14230]
LH23_02815: tRNA-Met [K14230]
LH23_08270: tRNA-Met [K14230]
LH23_11495: tRNA-Met [K14230]
LH23_11515: tRNA-Met [K14230]
dnaK (LH23_08680): molecular chaperone DnaK [K04043]
groEL (LH23_07225): molecular chaperone GroEL [K04077; EC 5.6.1.7]
LH23_18590: transporter [K07232; EC 4.3.2.7]

Name of this pathway: Integrated stress response (ISR) signaling pathway - Cedecea neteri M006
KEGG pathway cem04156
Class: Cellular Processes > Cell growth and death
